Psychrobacter_sp_S23_bc19_testmultiplegenomes (TheMEMOLab/SalmonMicrobialGenomeAtlas_SMGA): genome-scale metabolic model of an organism or community that the file does not name
File Psychrobacter_sp_S23_bc19_testmultiplegenomes.mat in the GitHub repository TheMEMOLab/SalmonMicrobialGenomeAtlas_SMGA.
Created by DEMETER, Molecular Systems Physiology group

The model has 1118 reactions, 1047 metabolites and 760 genes. Metabolites by compartment: cytosol 966, extracellular space 81.

Subsystems (reactions, genes):
- Glycerophospholipid metabolism: 152, 26
- Fatty acid synthesis: 117, 26
- Transport, extracellular: 95, 91
- Exchange/demand reaction: 88, 105
- Nucleotide interconversion: 60, 34
- Cell wall biosynthesis: 32, 24
- Lipopolysaccharide biosynthesis: 30, 11
- Valine, leucine, and isoleucine metabolism: 29, 30
- Folate metabolism: 22, 21
- Pyruvate metabolism: 21, 25
- Glycine, serine, alanine, and threonine metabolism: 21, 24
- Glycolysis/gluconeogenesis: 20, 25
- Ubiquinone and other terpenoid-quinone biosynthesis: 19, 6
- NAD metabolism: 19, 19
- Methionine and cysteine metabolism: 18, 20
- Peptide metabolism: 18, 3
- Citric acid cycle: 17, 17
- Arginine and proline metabolism: 17, 22
- Reactions with no subsystem: 16, 41
- Fatty acid oxidation: 14, 11
- Histidine metabolism: 14, 18
- Phenylalanine metabolism: 14, 16
- Purine synthesis: 13, 13
- Vitamin B12 metabolism: 12, 7
- Terpenoid backbone biosynthesis: 12, 7
- Vitamin B2 metabolism: 11, 14
- Pentose phosphate pathway: 11, 11
- Vitamin B6 metabolism: 10, 6
- CoA synthesis: 10, 6
- Lysine metabolism: 10, 9
- Butanoate metabolism: 9, 17
- Propanoate metabolism: 9, 13
- Tryptophan metabolism: 9, 14
- Glutamate metabolism: 9, 12
- Heme synthesis: 9, 8
- Pyrimidine catabolism: 8, 6
- Tyrosine metabolism: 8, 12
- Glutathione metabolism: 8, 9
- Pyrimidine synthesis: 8, 9
- Purine catabolism: 7, 12
- Thiamine metabolism: 7, 4
- Aminosugar metabolism: 6, 7
- Alanine and aspartate metabolism: 6, 9
- Biotin metabolism: 6, 6
- Urea cycle: 5, 8
- Glyoxylate and dicarboxylate metabolism: 5, 9
- Benzoate degradation: 4, 5
- Beta-alanine metabolism: 4, 4
- Nucleotide salvage pathway: 4, 4
- Sulfur metabolism: 4, 4
- Unassigned: 4, 4
- Cholesterol metabolism: 3, 2
- Inositol phosphate metabolism: 3, 1
- Nitrogen metabolism: 3, 2
- ROS detoxification: 3, 5
- Pentose and glucuronate interconversions: 2, 3
- Methane metabolism: 2, 1
- Fructose and mannose metabolism: 2, 3
- Nucleotide sugar metabolism: 2, 0
- Galactose metabolism: 2, 3
- Tetrahydrobiopterin metabolism: 2, 3
- Others: 2, 5
- Selenoamino acid metabolism: 2, 2
- Aminobenzoate degradation: 1, 2
- Caprolactam degradation: 1, 1
- Miscellaneous: 1, 1
- Inorganic ion metabolism: 1, 2
- Geraniol degradation: 1, 1
- Biosynthesis of siderophore group nonribosomal peptides: 1, 2
- Oxidative phosphorylation: 1, 1
- Lipoate metabolism: 1, 1
- CoA catabolism: 1, 1